Fatty Acid Metabolism in Mycobacterium tuberculosis H37Rv
Subsystem of GSMNTB1_1 (Braden-Griebel/mycogeneexplorer), a genome-scale metabolic model of Mycobacterium tuberculosis H37Rv. It holds 25 reactions and 26 genes.
The model file names no subsystems; reactions are grouped by the subsystem or pathway that their identifiers have in BiGG, VMH, KEGG or MetaCyc, so a group may be only a fragment of its pathway.

reaction | equation | compartment | EC | gene rule | PMID
iNJ661_DESAT18 | H + NADPH + O2 + OCTADECANOYL_COA → NADP + 9_OCTADECENOYL_COA | cytosol | - | desA2 [Rv1094] or desA1 [Rv0824c] | -
iNJ661_MYC1CYC1 | SAM + alpha meroacid ACP → H + SAH + cyclopropanated alpha meroacid ACP (1 cyclopropane ring) | cytosol | - | pcaA [Rv0470c] | -
iNJ661_MYC1CYC2 | SAM + methoxy meroacid ACP → H + SAH + cyclopropanated methyl hydroxy keto meroacid ACP (1 cyclopropane ring) | cytosol | - | pcaA [Rv0470c] | -
iNJ661_MYC1CYC3 | SAM + keto meroacid ACP → H + SAH + cyclopropanated keto-meroacid ACP (1 cyclopropane ring) | cytosol | - | pcaA [Rv0470c] | -
iNJ661_MYCTR | NADP + MYCOTHIOL ⇌ H + NADPH + MYCOTHIOL_S_CONJUGATE | cytosol | - | mtr [Rv2855] | -
3B-HydroxysteroidDehydrogenase | H + NAD + Cholesterol → NADH + Cholest-4-en-3-one | cytosol | - | Rv1106c | -
Cholesterol_Cyp125 | Cholest-4-en-3-one → 3-oxocholest-4-en-26-oic acid | cytosol | - | cyp125 [Rv3545c] or cyp142 [Rv3518c] | -
Cholesterol_FadD | ATP + 2 H + COA + 3-oxocholest-4-en-26-oic acid → ADP + 2 PPi + 3-oxocholest-4-en-26-oyl_COA | cytosol | - | fadD19 [Rv3515c] or fadD36 [Rv1193] | -
Cholesterol_FadE | FAD + 3-oxocholest-4-en-26-oyl_COA → FADH2 + 3-oxocholest-4,24-dien-26-oyl_COA | cytosol | - | fadE5 [Rv0244c] or fadE25 [Rv3274c] or fadE28 [Rv3544c] or fadE29 [Rv3543c] or fadE30 [Rv3560c] or fadE32 [Rv3563] or fadE33 [Rv3564] or fadE34 [Rv3573c] | -
Cholesterol_echA | 3-oxocholest-4,24-dien-26-oyl_COA → 24-hydroxy-3-oxocholest-4-en-26-oyl_COA | cytosol | - | echA9 [Rv1071c] or Rv3538 | -
Cholesterol_fadB | NAD + 24-hydroxy-3-oxocholest-4-en-26-oyl_COA → H + NADH + 3,24-dioxocholest-4-en-26-oyl_COA | cytosol | - | fadB [Rv0860] | -
Chol_fadA5 | COA + 3,24-dioxocholest-4-en-26-oyl_COA → PROPIONYLCOA + 3-oxochol-4-en-24-oyl_COA | cytosol | - | fadA5 [Rv3546] | -
Chol_fadE | FAD + 3-oxochol-4-en-24-oyl_COA → FADH2 + 3-oxochol-4,22-dien-24-oyl_COA | cytosol | - | fadE5 [Rv0244c] or fadE25 [Rv3274c] or fadE28 [Rv3544c] or fadE29 [Rv3543c] or fadE30 [Rv3560c] or fadE32 [Rv3563] or fadE33 [Rv3564] or fadE34 [Rv3573c] | -
Chol_echA | 3-oxochol-4,22-dien-24-oyl_COA → 22-hydroxy-3-oxochol-4-en-24-oyl_COA | cytosol | - | echA9 [Rv1071c] or Rv3538 | -
Chol_fadB | NAD + 22-hydroxy-3-oxochol-4-en-24-oyl_COA → H + NADH + 22,3-dioxochol-4-en-24-oyl_COA | cytosol | - | fadB [Rv0860] | -
Bisnorchol_fadA5 | COA + 22,3-dioxochol-4-en-24-oyl_COA → ACCOA + 3-oxo-23,24-bisnorchol-4-en-22-oyl_COA | cytosol | - | fadA5 [Rv3546] | -
Bisnorchol_fadE | FAD + 3-oxo-23,24-bisnorchol-4-en-22-oyl_COA → FADH2 + 3-oxo-23,24-bisnorchol-4,17(20)-dien-22-oyl_COA | cytosol | - | fadE28 [Rv3544c] and fadE29 [Rv3543c] | -
Bisnorchol_MaoC | 3-oxo-23,24-bisnorchol-4,17(20)-dien-22-oyl_COA → 3-oxo-23,24-bisnorchol-4-en-17-ol-22-oyl_COA | cytosol | - | Rv3541c or Rv3542c | -
Bisnorchol_Ltp2 | 3-oxo-23,24-bisnorchol-4-en-17-ol-22-oyl_COA → PROPIONYLCOA + 4ADSD | cytosol | - | ltp2 [Rv3540c] | -
R-c12-enoyl-CoAhydratase | DODECENOYL_COA → HYDROXYDODECANOYL_COA | cytosol | - | htdY [Rv3389c] | -
R-c12-enoyl-CoAdehydratase | HYDROXYDODECANOYL_COA → DODECENOYL_COA | cytosol | - | htdY [Rv3389c] and inhA [Rv1484] | -
R-c14-enoyl-CoAhydratase | TETRADECENOYL_COA → HYDROXYTETRADECANOYL_COA | cytosol | - | htdY [Rv3389c] | -
R-c14-enoyl-CoAdehydratase | HYDROXYTETRADECANOYL_COA → TETRADECENOYL_COA | cytosol | - | htdY [Rv3389c] and inhA [Rv1484] | -
R-c16-enoyl-CoAhydratase | HEXADECENOYL_COA → HYDROXYHEXADECANOYL_COA | cytosol | - | htdY [Rv3389c] | -
R-c16-enoyl-CoAdehydratase | HYDROXYHEXADECANOYL_COA → HEXADECENOYL_COA | cytosol | - | htdY [Rv3389c] and inhA [Rv1484] | -